Biosynthesis of amino acids - Cellulomonas fimi
KEGG pathway cfi01230
Organism: Cellulomonas fimi (Prokaryotes > Bacteria > Actinomycetota > Cellulomonas)
The steps and any description are KEGG's general ones. This genome's genes are matched to them by orthology.
Class: Pathway map

## Valine/isoleucine biosynthesis, pyruvate => valine / 2-oxobutanoate => isoleucine (module M00019, complete in this genome)
(1) Pyruvate => (S)-2-Acetolactate. (S)-2-Acetolactate + CO2 <=> 2 Pyruvate (R00226, EC 2.2.1.6). Catalysed by acetolactate synthase I/II/III large subunit: Celf_2071, Celf_2702; acetolactate synthase I/III small subunit: Celf_2701.
(2) (S)-2-Acetolactate <=> 3-Hydroxy-3-methyl-2-oxobutanoic acid (R05071, EC 1.1.1.86). Catalysed by ketol-acid reductoisomerase: Celf_2700.
(3) 3-Hydroxy-3-methyl-2-oxobutanoic acid => (R)-2,3-Dihydroxy-3-methylbutanoate. (R)-2,3-Dihydroxy-3-methylbutanoate + NADP+ <=> 3-Hydroxy-3-methyl-2-oxobutanoic acid + NADPH + H+ (R04440, EC 1.1.1.86). Catalysed by ketol-acid reductoisomerase: Celf_2700.
- Alternative to steps 2-3: (S)-2-Acetolactate => (R)-2,3-Dihydroxy-3-methylbutanoate. (R)-2,3-Dihydroxy-3-methylbutanoate + NADP+ <=> (S)-2-Acetolactate + NADPH + H+ (R04439, EC 1.1.1.86). Catalysed by ketol-acid reductoisomerase: Celf_2700.
(4) (R)-2,3-Dihydroxy-3-methylbutanoate => 3-Methyl-2-oxobutanoic acid. (R)-2,3-Dihydroxy-3-methylbutanoate <=> 3-Methyl-2-oxobutanoic acid + H2O (R04441, EC 4.2.1.9). Catalysed by dihydroxy-acid dehydratase: Celf_2723, Celf_2725.
(5) 3-Methyl-2-oxobutanoic acid <=> L-Valine. L-Valine + 2-Oxoglutarate <=> 3-Methyl-2-oxobutanoic acid + L-Glutamate (R01214, EC 2.6.1.42). Catalysed by branched-chain amino acid aminotransferase: Celf_2044, Celf_2697.
(6) New starting compound: 2-Oxobutanoate => (S)-2-Aceto-2-hydroxybutanoate. Pyruvate + 2-Oxobutanoate <=> (S)-2-Aceto-2-hydroxybutanoate + CO2 (R08648, EC 2.2.1.6). Catalysed by acetolactate synthase I/II/III large subunit: Celf_2071, Celf_2702; acetolactate synthase I/III small subunit: Celf_2701.
(7) (S)-2-Aceto-2-hydroxybutanoate <=> (R)-3-Hydroxy-3-methyl-2-oxopentanoate (R05069, EC 1.1.1.86). Catalysed by ketol-acid reductoisomerase: Celf_2700.
(8) (R)-3-Hydroxy-3-methyl-2-oxopentanoate => (R)-2,3-Dihydroxy-3-methylpentanoate. (R)-2,3-Dihydroxy-3-methylpentanoate + NADP+ <=> (R)-3-Hydroxy-3-methyl-2-oxopentanoate + NADPH + H+ (R05068, EC 1.1.1.86). Catalysed by ketol-acid reductoisomerase: Celf_2700.
(9) (R)-2,3-Dihydroxy-3-methylpentanoate => (S)-3-Methyl-2-oxopentanoic acid. (R)-2,3-Dihydroxy-3-methylpentanoate <=> (S)-3-Methyl-2-oxopentanoic acid + H2O (R05070, EC 4.2.1.9). Catalysed by dihydroxy-acid dehydratase: Celf_2723, Celf_2725.
(10) (S)-3-Methyl-2-oxopentanoic acid <=> L-Isoleucine. L-Isoleucine + 2-Oxoglutarate <=> (S)-3-Methyl-2-oxopentanoic acid + L-Glutamate (R02199, EC 2.6.1.42). Catalysed by branched-chain amino acid aminotransferase: Celf_2044, Celf_2697.

## Lysine biosynthesis, succinyl-DAP pathway, aspartate => lysine (module M00016, complete in this genome)
(1) L-Aspartate => 4-Phospho-L-aspartate. ATP + L-Aspartate <=> ADP + 4-Phospho-L-aspartate (R00480, EC 2.7.2.4). Catalysed by aspartate kinase: Celf_3411.
(2) 4-Phospho-L-aspartate => L-Aspartate 4-semialdehyde. L-Aspartate 4-semialdehyde + Orthophosphate + NADP+ <=> 4-Phospho-L-aspartate + NADPH + H+ (R02291, EC 1.2.1.11). Catalysed by aspartate-semialdehyde dehydrogenase: Celf_3410.
(3) L-Aspartate 4-semialdehyde => (2S,4S)-4-Hydroxy-2,3,4,5-tetrahydrodipicolinate. L-Aspartate 4-semialdehyde + Pyruvate <=> (2S,4S)-4-Hydroxy-2,3,4,5-tetrahydrodipicolinate + H2O (R10147, EC 4.3.3.7). Catalysed by 4-hydroxy-tetrahydrodipicolinate synthase: Celf_1551, Celf_1739.
(4) (2S,4S)-4-Hydroxy-2,3,4,5-tetrahydrodipicolinate => 2,3,4,5-Tetrahydrodipicolinate. 2,3,4,5-Tetrahydrodipicolinate + NAD+ + H2O <=> (2S,4S)-4-Hydroxy-2,3,4,5-tetrahydrodipicolinate + NADH + H+ (R04198, EC 1.17.1.8). Catalysed by 4-hydroxy-tetrahydrodipicolinate reductase: Celf_1543. Alternatively: 2,3,4,5-Tetrahydrodipicolinate + NADP+ + H2O <=> (2S,4S)-4-Hydroxy-2,3,4,5-tetrahydrodipicolinate + NADPH + H+ (R04199, EC 1.17.1.8). Catalysed by 4-hydroxy-tetrahydrodipicolinate reductase: Celf_1543.
(5) 2,3,4,5-Tetrahydrodipicolinate => N-Succinyl-2-L-amino-6-oxoheptanedioate. Succinyl-CoA + 2,3,4,5-Tetrahydrodipicolinate + H2O <=> CoA + N-Succinyl-2-L-amino-6-oxoheptanedioate (R04365, EC 2.3.1.117). Catalysed by 2,3,4,5-tetrahydropyridine-2,6-dicarboxylate N-succinyltransferase: Celf_2890.
(6) N-Succinyl-2-L-amino-6-oxoheptanedioate => N-Succinyl-LL-2,6-diaminoheptanedioate. N-Succinyl-LL-2,6-diaminoheptanedioate + 2-Oxoglutarate <=> N-Succinyl-2-L-amino-6-oxoheptanedioate + L-Glutamate (R04475, EC 2.6.1.17). Catalysed by acetylornithine/N-succinyldiaminopimelate aminotransferase: Celf_1664; N-succinyldiaminopimelate aminotransferase: Celf_2835.
(7) N-Succinyl-LL-2,6-diaminoheptanedioate => LL-2,6-Diaminoheptanedioate. N-Succinyl-LL-2,6-diaminoheptanedioate + H2O <=> Succinate + LL-2,6-Diaminoheptanedioate (R02734, EC 3.5.1.18). Catalysed by succinyl-diaminopimelate desuccinylase: Celf_2889.
(8) LL-2,6-Diaminoheptanedioate <=> meso-2,6-Diaminoheptanedioate (R02735, EC 5.1.1.7). Catalysed by diaminopimelate epimerase: Celf_1580.
(9) meso-2,6-Diaminoheptanedioate => L-Lysine. meso-2,6-Diaminoheptanedioate <=> L-Lysine + CO2 (R00451, EC 4.1.1.20). Catalysed by diaminopimelate decarboxylase: Celf_2820.

## Methionine biosynthesis, aspartate => homoserine => methionine (module M00017, complete in this genome)
(1) L-Aspartate => 4-Phospho-L-aspartate. Reaction R00480 (Celf_3411), as in step 1 of module M00016.
(2) 4-Phospho-L-aspartate => L-Aspartate 4-semialdehyde. Reaction R02291 (Celf_3410), as in step 2 of module M00016.
(3) L-Aspartate 4-semialdehyde => L-Homoserine. L-Homoserine + NAD+ <=> L-Aspartate 4-semialdehyde + NADH + H+ (R01773, EC 1.1.1.3). Catalysed by homoserine dehydrogenase: Celf_2818. Alternatively: L-Homoserine + NADP+ <=> L-Aspartate 4-semialdehyde + NADPH + H+ (R01775, EC 1.1.1.3). Catalysed by homoserine dehydrogenase: Celf_2818.
(4) L-Homoserine => O-Succinyl-L-homoserine. Succinyl-CoA + L-Homoserine <=> CoA + O-Succinyl-L-homoserine (R01777, EC 2.3.1.46). Catalysed by homoserine O-acetyltransferase/O-succinyltransferase: Celf_0551.
(5) O-Succinyl-L-homoserine => L-Cystathionine. O-Succinyl-L-homoserine + L-Cysteine <=> L-Cystathionine + Succinate (R03260, EC 2.5.1.48). Catalysed by cystathionine gamma-synthase: Celf_2452, Celf_2951.
(6) From the product of step 3: L-Homoserine => O-Phospho-L-homoserine. ATP + L-Homoserine <=> ADP + O-Phospho-L-homoserine (R01771, EC 2.7.1.39). Catalysed by homoserine kinase: Celf_2816.
(7) O-Phospho-L-homoserine => L-Cystathionine. Reaction R13363. No gene is listed for this step.
(8) L-Cystathionine => L-Homocysteine. L-Cystathionine + H2O <=> L-Homocysteine + Ammonia + Pyruvate (R01286, EC 4.4.1.13). Catalysed by cysteine-S-conjugate beta-lyase: Celf_3722.
(9) L-Homocysteine => L-Methionine. 5-Methyltetrahydropteroyltri-L-glutamate + L-Homocysteine <=> Tetrahydropteroyltri-L-glutamate + L-Methionine (R04405, EC 2.1.1.14). Catalysed by 5-methyltetrahydropteroyltriglutamate--homocysteine methyltransferase: Celf_3721.

## Histidine biosynthesis, PRPP => histidine (module M00026, complete in this genome)
(1) 5-Phospho-alpha-D-ribose 1-diphosphate => 1-(5-Phospho-D-ribosyl)-ATP. 1-(5-Phospho-D-ribosyl)-ATP + Diphosphate <=> ATP + 5-Phospho-alpha-D-ribose 1-diphosphate (R01071, EC 2.4.2.17). Catalysed by ATP phosphoribosyltransferase: Celf_1959.
(2) 1-(5-Phospho-D-ribosyl)-ATP => Phosphoribosyl-AMP. 1-(5-Phospho-D-ribosyl)-ATP + H2O <=> Phosphoribosyl-AMP + Diphosphate (R04035, EC 3.6.1.31). Catalysed by phosphoribosyl-ATP pyrophosphohydrolase: Celf_1960.
(3) Phosphoribosyl-AMP => 5-(5-Phospho-D-ribosylaminoformimino)-1-(5-phosphoribosyl)-imidazole-4-carboxamide. Phosphoribosyl-AMP + H2O <=> 5-(5-Phospho-D-ribosylaminoformimino)-1-(5-phosphoribosyl)-imidazole-4-carboxamide (R04037, EC 3.5.4.19). Catalysed by phosphoribosyl-AMP cyclohydrolase: Celf_1800.
(4) 5-(5-Phospho-D-ribosylaminoformimino)-1-(5-phosphoribosyl)-imidazole-4-carboxamide <=> N-(5'-Phospho-D-1'-ribulosylformimino)-5-amino-1-(5''-phospho-D-ribosyl)-4-imidazolecarboxamide (R04640, EC 5.3.1.16). Catalysed by phosphoribosyl isomerase A: Celf_1636.
(5) N-(5'-Phospho-D-1'-ribulosylformimino)-5-amino-1-(5''-phospho-D-ribosyl)-4-imidazolecarboxamide => D-erythro-1-(Imidazol-4-yl)glycerol 3-phosphate. N-(5'-Phospho-D-1'-ribulosylformimino)-5-amino-1-(5''-phospho-D-ribosyl)-4-imidazolecarboxamide + L-Glutamine <=> D-erythro-1-(Imidazol-4-yl)glycerol 3-phosphate + 1-(5'-Phosphoribosyl)-5-amino-4-imidazolecarboxamide + L-Glutamate (R04558, EC 4.3.2.10). Catalysed by imidazole glycerol-phosphate synthase subunit HisF: Celf_1796; imidazole glycerol-phosphate synthase subunit HisH: Celf_1635.
(6) D-erythro-1-(Imidazol-4-yl)glycerol 3-phosphate => 3-(Imidazol-4-yl)-2-oxopropyl phosphate. D-erythro-1-(Imidazol-4-yl)glycerol 3-phosphate <=> 3-(Imidazol-4-yl)-2-oxopropyl phosphate + H2O (R03457, EC 4.2.1.19). Catalysed by imidazoleglycerol-phosphate dehydratase: Celf_1633.
(7) 3-(Imidazol-4-yl)-2-oxopropyl phosphate => L-Histidinol phosphate. L-Histidinol phosphate + 2-Oxoglutarate <=> 3-(Imidazol-4-yl)-2-oxopropyl phosphate + L-Glutamate (R03243, EC 2.6.1.9). Catalysed by histidinol-phosphate aminotransferase: Celf_0250, Celf_1632.
(8) L-Histidinol phosphate => L-Histidinol. L-Histidinol phosphate + H2O <=> L-Histidinol + Orthophosphate (R03013, EC 3.1.3.15). Catalysed by histidinol-phosphatase: Celf_2668.
(9) L-Histidinol => L-Histidinal. L-Histidinol + NAD+ <=> L-Histidinal + NADH + H+ (R03012, EC 1.1.1.23). Catalysed by histidinol dehydrogenase: Celf_1631.
(10) L-Histidinal => L-Histidine. L-Histidinal + H2O + NAD+ <=> L-Histidine + NADH + H+ (R01163, EC 1.1.1.23). Catalysed by histidinol dehydrogenase: Celf_1631.

## Glycolysis, core module involving three-carbon compounds (module M00002, complete in this genome)
(1) Glycerone phosphate <=> D-Glyceraldehyde 3-phosphate. D-Glyceraldehyde 3-phosphate <=> Glycerone phosphate (R01015, EC 5.3.1.1). Catalysed by triosephosphate isomerase (TIM): Celf_1866.
(2) D-Glyceraldehyde 3-phosphate <=> 3-Phospho-D-glyceroyl phosphate. D-Glyceraldehyde 3-phosphate + Orthophosphate + NAD+ <=> 3-Phospho-D-glyceroyl phosphate + NADH + H+ (R01061, EC 1.2.1.12). Catalysed by glyceraldehyde 3-phosphate dehydrogenase (phosphorylating): Celf_1864.
(3) 3-Phospho-D-glyceroyl phosphate <=> 3-Phospho-D-glycerate. ATP + 3-Phospho-D-glycerate <=> ADP + 3-Phospho-D-glyceroyl phosphate (R01512, EC 2.7.2.3). Catalysed by phosphoglycerate kinase: Celf_1865.
(4) 3-Phospho-D-glycerate <=> 2-Phospho-D-glycerate. 2-Phospho-D-glycerate <=> 3-Phospho-D-glycerate (R01518, EC 5.4.2.11). Catalysed by 2,3-bisphosphoglycerate-dependent phosphoglycerate mutase: Celf_0585.
(5) 2-Phospho-D-glycerate <=> Phosphoenolpyruvate. 2-Phospho-D-glycerate <=> Phosphoenolpyruvate + H2O (R00658, EC 4.2.1.11). Catalysed by enolase 1/2/3: Celf_3025.
(6) Phosphoenolpyruvate => Pyruvate. ATP + Pyruvate <=> ADP + Phosphoenolpyruvate (R00200, EC 2.7.1.40). Catalysed by pyruvate kinase: Celf_1813.

## Ornithine biosynthesis, glutamate => ornithine (module M00028, complete in this genome)
(1) L-Glutamate => N-Acetyl-L-glutamate. Acetyl-CoA + L-Glutamate <=> CoA + N-Acetyl-L-glutamate (R00259, EC 2.3.1.1). Catalysed by amino-acid N-acetyltransferase: Celf_3515; glutamate N-acetyltransferase / amino-acid N-acetyltransferase: Celf_1662.
(2) N-Acetyl-L-glutamate => N-Acetyl-L-glutamate 5-phosphate. ATP + N-Acetyl-L-glutamate <=> ADP + N-Acetyl-L-glutamate 5-phosphate (R02649, EC 2.7.2.8). Catalysed by acetylglutamate kinase: Celf_1663.
(3) N-Acetyl-L-glutamate 5-phosphate => N-Acetyl-L-glutamate 5-semialdehyde. N-Acetyl-L-glutamate 5-semialdehyde + Orthophosphate + NADP+ <=> N-Acetyl-L-glutamate 5-phosphate + NADPH + H+ (R03443, EC 1.2.1.38). Catalysed by N-acetyl-gamma-glutamyl-phosphate reductase: Celf_1661.
(4) N-Acetyl-L-glutamate 5-semialdehyde => N-Acetylornithine. N-Acetylornithine + 2-Oxoglutarate <=> N-Acetyl-L-glutamate 5-semialdehyde + L-Glutamate (R02283, EC 2.6.1.11). Catalysed by acetylornithine/N-succinyldiaminopimelate aminotransferase: Celf_1664.
(5) N-Acetylornithine => L-Ornithine. N-Acetylornithine + L-Glutamate <=> L-Ornithine + N-Acetyl-L-glutamate (R02282, EC 2.3.1.35). Catalysed by glutamate N-acetyltransferase / amino-acid N-acetyltransferase: Celf_1662.

## Pentose phosphate pathway, non-oxidative phase, fructose-6P => ribose-5P (module M00007, complete in this genome)
(1) D-Fructose 6-phosphate + D-Glyceraldehyde 3-phosphate <=> D-Erythrose 4-phosphate + D-Xylulose 5-phosphate (R01067, EC 2.2.1.1). Catalysed by transketolase: Celf_1873.
(2) D-Erythrose 4-phosphate + D-Fructose 6-phosphate <=> Sedoheptulose 7-phosphate + D-Glyceraldehyde 3-phosphate. Sedoheptulose 7-phosphate + D-Glyceraldehyde 3-phosphate <=> D-Erythrose 4-phosphate + D-Fructose 6-phosphate (R08575, EC 2.2.1.2). Catalysed by transaldolase: Celf_1872.
(3) Sedoheptulose 7-phosphate + D-Glyceraldehyde 3-phosphate <=> D-Ribose 5-phosphate + D-Xylulose 5-phosphate (R01641, EC 2.2.1.1). Catalysed by transketolase: Celf_1873.
(4) D-Xylulose 5-phosphate <=> D-Ribulose 5-phosphate. D-Ribulose 5-phosphate <=> D-Xylulose 5-phosphate (R01529, EC 5.1.3.1). Catalysed by ribulose-phosphate 3-epimerase: Celf_1966.
(5) D-Ribulose 5-phosphate <=> D-Ribose 5-phosphate. D-Ribose 5-phosphate <=> D-Ribulose 5-phosphate (R01056, EC 5.3.1.6). Catalysed by ribose 5-phosphate isomerase B: Celf_1403.

## Serine biosynthesis, glycerate-3P => serine (module M00020, complete in this genome)
(1) 3-Phospho-D-glycerate <=> 3-Phosphonooxypyruvate. 3-Phospho-D-glycerate + NAD+ <=> 3-Phosphonooxypyruvate + NADH + H+ (R01513, EC 1.1.1.95). Catalysed by D-3-phosphoglycerate dehydrogenase / 2-oxoglutarate reductase: Celf_1593.
(2) 3-Phosphonooxypyruvate <=> O-Phospho-L-serine. O-Phospho-L-serine + 2-Oxoglutarate <=> 3-Phosphonooxypyruvate + L-Glutamate (R04173, EC 2.6.1.52). Catalysed by phosphoserine aminotransferase: Celf_0736.
(3) O-Phospho-L-serine => L-Serine. O-Phospho-L-serine + H2O <=> L-Serine + Orthophosphate (R00582, EC 3.1.3.3). Catalysed by phosphoserine phosphatase: Celf_1717.

## Citrate cycle, first carbon oxidation, oxaloacetate => 2-oxoglutarate (module M00010, complete in this genome)
(1) Oxaloacetate + Acetyl-CoA => Citrate. Citrate + CoA <=> Acetyl-CoA + H2O + Oxaloacetate (R00351, EC 2.3.3.1, 2.3.3.5). Catalysed by citrate synthase: Celf_2892; 2-methylcitrate synthase: Celf_2552.
(2) Citrate => Isocitrate. Citrate <=> cis-Aconitate + H2O (R01325, EC 4.2.1.3). Catalysed by aconitate hydratase A / 2-methylisocitrate dehydratase: Celf_2139. Then: Isocitrate <=> cis-Aconitate + H2O (R01900, EC 4.2.1.3). Catalysed by aconitate hydratase A / 2-methylisocitrate dehydratase: Celf_2139. Alternatively: Citrate <=> Isocitrate (R01324, EC 4.2.1.3). Catalysed by aconitate hydratase A / 2-methylisocitrate dehydratase: Celf_2139.
(3) Isocitrate => 2-Oxoglutarate. Isocitrate + NADP+ <=> Oxalosuccinate + NADPH + H+ (R01899, EC 1.1.1.42). Catalysed by isocitrate dehydrogenase: Celf_1122. Then: Oxalosuccinate <=> 2-Oxoglutarate + CO2 (R00268, EC 1.1.1.42). Catalysed by isocitrate dehydrogenase: Celf_1122. Alternatively: Isocitrate + NADP+ <=> 2-Oxoglutarate + CO2 + NADPH + H+ (R00267, EC 1.1.1.42). Catalysed by isocitrate dehydrogenase: Celf_1122.

## Proline biosynthesis, glutamate => proline (module M00015, complete in this genome)
(1) L-Glutamate => L-Glutamyl 5-phosphate. ATP + L-Glutamate <=> ADP + L-Glutamyl 5-phosphate (R00239, EC 2.7.2.11). Catalysed by glutamate 5-kinase: Celf_2423.
(2) L-Glutamyl 5-phosphate => L-Glutamate 5-semialdehyde. L-Glutamate 5-semialdehyde + Orthophosphate + NADP+ <=> L-Glutamyl 5-phosphate + NADPH + H+ (R03313, EC 1.2.1.41). Catalysed by glutamate-5-semialdehyde dehydrogenase: Celf_2413.
(3) L-Glutamate 5-semialdehyde => (S)-1-Pyrroline-5-carboxylate. L-Glutamate 5-semialdehyde <=> (S)-1-Pyrroline-5-carboxylate + H2O (R03314). Non-enzymatic.
(4) (S)-1-Pyrroline-5-carboxylate => L-Proline. L-Proline + NADP+ <=> (S)-1-Pyrroline-5-carboxylate + NADPH + H+ (R01251, EC 1.5.1.2). Catalysed by pyrroline-5-carboxylate reductase: Celf_0868.

## Arginine biosynthesis, ornithine => arginine (module M00844, complete in this genome)
(1) Carbamoyl phosphate + L-Ornithine => L-Citrulline. Carbamoyl phosphate + L-Ornithine <=> Orthophosphate + L-Citrulline (R01398, EC 2.1.3.3). Catalysed by ornithine carbamoyltransferase: Celf_1665.
(2) L-Citrulline + L-Aspartate => N-(L-Arginino)succinate. ATP + L-Citrulline + L-Aspartate <=> AMP + Diphosphate + N-(L-Arginino)succinate (R01954, EC 6.3.4.5). Catalysed by argininosuccinate synthase: Celf_1667.
(3) N-(L-Arginino)succinate => L-Arginine + Fumarate. N-(L-Arginino)succinate <=> Fumarate + L-Arginine (R01086, EC 4.3.2.1). Catalysed by argininosuccinate lyase: Celf_1668.

## Cysteine biosynthesis, serine => cysteine (module M00021, complete in this genome)
(1) L-Serine => O-Acetyl-L-serine. L-Serine + Acetyl-CoA <=> O-Acetyl-L-serine + CoA (R00586, EC 2.3.1.30). Catalysed by serine O-acetyltransferase: Celf_1418.
(2) O-Acetyl-L-serine + Hydrogen sulfide => L-Cysteine. O-Acetyl-L-serine + Hydrogen sulfide <=> L-Cysteine + Acetate (R00897, EC 2.5.1.47). Catalysed by cysteine synthase: Celf_1419.

## Shikimate pathway, phosphoenolpyruvate + erythrose-4P => chorismate (module M00022, partly present)
(1) Phosphoenolpyruvate + D-Erythrose 4-phosphate => 2-Dehydro-3-deoxy-D-arabino-heptonate 7-phosphate. Phosphoenolpyruvate + D-Erythrose 4-phosphate + H2O <=> 2-Dehydro-3-deoxy-D-arabino-heptonate 7-phosphate + Orthophosphate (R01826, EC 2.5.1.54). Catalysed by 3-deoxy-7-phosphoheptulonate synthase: Celf_2170.
(2) 2-Dehydro-3-deoxy-D-arabino-heptonate 7-phosphate => 3-Dehydroquinate. 2-Dehydro-3-deoxy-D-arabino-heptonate 7-phosphate <=> 3-Dehydroquinate + Orthophosphate (R03083, EC 4.2.3.4). Catalysed by 3-dehydroquinate synthase: Celf_1991.
(3) 3-Dehydroquinate => 3-Dehydroshikimate. 3-Dehydroquinate <=> 3-Dehydroshikimate + H2O (R03084, EC 4.2.1.10). Catalysed by 3-dehydroquinate dehydratase II: Celf_1990.
(4) 3-Dehydroshikimate => Shikimate. Reaction R02413. No gene is listed for this step.
(5) Shikimate => Shikimate 3-phosphate. ATP + Shikimate <=> ADP + Shikimate 3-phosphate (R02412, EC 2.7.1.71). Catalysed by shikimate kinase: Celf_1992.
(6) Shikimate 3-phosphate => 5-O-(1-Carboxyvinyl)-3-phosphoshikimate. Phosphoenolpyruvate + Shikimate 3-phosphate <=> Orthophosphate + 5-O-(1-Carboxyvinyl)-3-phosphoshikimate (R03460, EC 2.5.1.19). Catalysed by 3-phosphoshikimate 1-carboxyvinyltransferase: Celf_2666.
(7) 5-O-(1-Carboxyvinyl)-3-phosphoshikimate => Chorismate. 5-O-(1-Carboxyvinyl)-3-phosphoshikimate <=> Chorismate + Orthophosphate (R01714, EC 4.2.3.5). Catalysed by chorismate synthase: Celf_1993.

## Tryptophan biosynthesis, chorismate => tryptophan (module M00023, partly present)
(1) Chorismate => Anthranilate. Chorismate + Ammonia <=> Anthranilate + Pyruvate + H2O (R00985, EC 4.1.3.27). Catalysed by anthranilate synthase component I: Celf_1801. Alternatively: Chorismate + L-Glutamine <=> Anthranilate + Pyruvate + L-Glutamate (R00986, EC 4.1.3.27). Catalysed by anthranilate synthase component I: Celf_1801.
(2) Anthranilate => N-(5-Phospho-D-ribosyl)anthranilate. N-(5-Phospho-D-ribosyl)anthranilate + Diphosphate <=> Anthranilate + 5-Phospho-alpha-D-ribose 1-diphosphate (R01073, EC 2.4.2.18). Catalysed by anthranilate phosphoribosyltransferase: Celf_2180.
(3) N-(5-Phospho-D-ribosyl)anthranilate <=> 1-(2-Carboxyphenylamino)-1-deoxy-D-ribulose 5-phosphate (R03509, EC 5.3.1.24). Catalysed by phosphoribosyl isomerase A: Celf_1636.
(4) 1-(2-Carboxyphenylamino)-1-deoxy-D-ribulose 5-phosphate => Indoleglycerol phosphate. 1-(2-Carboxyphenylamino)-1-deoxy-D-ribulose 5-phosphate <=> Indoleglycerol phosphate + CO2 + H2O (R03508, EC 4.1.1.48). Catalysed by indole-3-glycerol phosphate synthase: Celf_1807.
(5) Indoleglycerol phosphate => L-Tryptophan. L-Serine + Indoleglycerol phosphate <=> L-Tryptophan + D-Glyceraldehyde 3-phosphate + H2O (R02722, EC 4.2.1.20). Catalysed by tryptophan synthase alpha chain: Celf_1809; tryptophan synthase beta chain: Celf_1808; tryptophan synthase beta chain: Celf_1658.

## Phenylalanine biosynthesis, chorismate => phenylpyruvate => phenylalanine (module M00024, partly present)
(1) Chorismate <=> Prephenate (R01715, EC 5.4.99.5). Catalysed by chorismate mutase: Celf_1437.
(2) Prephenate => Phenylpyruvate. Prephenate <=> Phenylpyruvate + H2O + CO2 (R01373, EC 4.2.1.51). Catalysed by prephenate dehydratase: Celf_3606.
(3) Phenylpyruvate => L-Phenylalanine. L-Phenylalanine + 2-Oxoglutarate <=> Phenylpyruvate + L-Glutamate (R00694, EC 2.6.1.1, 2.6.1.9). Catalysed by aspartate aminotransferase: Celf_0981; histidinol-phosphate aminotransferase: Celf_0250, Celf_1632.

## Tyrosine biosynthesis, chorismate => HPP => tyrosine (module M00025, partly present)
(1) Chorismate => Prephenate. Reaction R01715 (Celf_1437), as in step 1 of module M00024.
(2) Prephenate => 3-(4-Hydroxyphenyl)pyruvate. Prephenate + NAD+ <=> 3-(4-Hydroxyphenyl)pyruvate + CO2 + NADH + H+ (R01728, EC 1.3.1.12). Catalysed by prephenate dehydrogenase: Celf_1881.
(3) 3-(4-Hydroxyphenyl)pyruvate => L-Tyrosine. L-Tyrosine + 2-Oxoglutarate <=> 3-(4-Hydroxyphenyl)pyruvate + L-Glutamate (R00734, EC 2.6.1.1, 2.6.1.9). Catalysed by aspartate aminotransferase: Celf_0981; histidinol-phosphate aminotransferase: Celf_0250, Celf_1632.

## Isoleucine biosynthesis, pyruvate => 2-oxobutanoate (module M00535, partly present)
(1) Pyruvate => (R)-2-Methylmalate. Reaction R07399. No gene is listed for this step.
(2) (R)-2-Methylmalate => 2-Methylmaleate. (R)-2-Methylmalate <=> 2-Methylmaleate + H2O (R03896, EC 4.2.1.35). Catalysed by 3-isopropylmalate/(R)-2-methylmalate dehydratase large subunit: Celf_2457; 3-isopropylmalate/(R)-2-methylmalate dehydratase small subunit: Celf_2456.
(3) 2-Methylmaleate => D-erythro-3-Methylmalate. 2-Methylmaleate + H2O <=> D-erythro-3-Methylmalate (R03898, EC 4.2.1.35). Catalysed by 3-isopropylmalate/(R)-2-methylmalate dehydratase large subunit: Celf_2457; 3-isopropylmalate/(R)-2-methylmalate dehydratase small subunit: Celf_2456.
(4) D-erythro-3-Methylmalate => 2-Oxobutanoate. 2-Oxobutanoate + CO2 + NADH + H+ <=> D-erythro-3-Methylmalate + NAD+ (R00994, EC 1.1.1.85). Catalysed by 3-isopropylmalate dehydrogenase: Celf_2698.

## Cysteine biosynthesis, methionine => cysteine (module M00609, partly present)
(1) L-Methionine => S-Adenosyl-L-methionine. Orthophosphate + Diphosphate + S-Adenosyl-L-methionine <=> ATP + L-Methionine + H2O (R00177, EC 2.5.1.6). Catalysed by S-adenosylmethionine synthetase: Celf_1971.
(2) S-Adenosyl-L-methionine => S-Adenosyl-L-homocysteine. Reaction R10404. No gene is listed for this step.
(3) S-Adenosyl-L-homocysteine => S-Ribosyl-L-homocysteine. S-Adenosyl-L-homocysteine + H2O <=> S-Ribosyl-L-homocysteine + Adenine (R00194, EC 3.2.2.9). Catalysed by adenosylhomocysteine nucleosidase: Celf_1312.
(4) S-Ribosyl-L-homocysteine => L-Homocysteine. S-Ribosyl-L-homocysteine <=> (S)-4,5-Dihydroxypentane-2,3-dione + L-Homocysteine (R01291, EC 4.4.1.21). Catalysed by S-ribosylhomocysteine lyase: Celf_1313.
(5) L-Homocysteine => L-Cystathionine. Reaction R10305. No gene is listed for this step.
(6) L-Cystathionine => L-Cysteine. Reaction R01001. No gene is listed for this step.

## Formaldehyde assimilation, ribulose monophosphate pathway (module M00345, partly present)
(1) D-Ribulose 5-phosphate + Formaldehyde <=> D-arabino-Hex-3-ulose 6-phosphate. Reaction R05338. No gene is listed for this step.
(2) D-arabino-Hex-3-ulose 6-phosphate <=> D-Fructose 6-phosphate. Reaction R05339. No gene is listed for this step.
(3) D-Fructose 6-phosphate <=> D-Fructose 1,6-bisphosphate. ATP + D-Fructose 6-phosphate <=> ADP + D-Fructose 1,6-bisphosphate (R00756, EC 2.7.1.11). Catalysed by ATP-dependent phosphofructokinase / diphosphate-dependent phosphofructokinase: Celf_1847, Celf_3566.
(4) D-Fructose 1,6-bisphosphate <=> D-Glyceraldehyde 3-phosphate. D-Fructose 1,6-bisphosphate <=> Glycerone phosphate + D-Glyceraldehyde 3-phosphate (R01068, EC 4.1.2.13). Catalysed by fructose-bisphosphate aldolase, class II: Celf_3241.

## Further reactions
- L-Threonine => 2-Oxobutanoate. L-Threonine <=> 2-Oxobutanoate + Ammonia (R00996, EC 4.3.1.19). Catalysed by threonine dehydratase: Celf_2949.
- L-Arginine => L-Ornithine + Urea. L-Arginine + H2O <=> L-Ornithine + Urea (R00551, EC 3.5.3.1). Catalysed by arginase: Celf_2137.
- O-Phospho-L-homoserine => L-Threonine. O-Phospho-L-homoserine + H2O <=> L-Threonine + Orthophosphate (R01466, EC 4.2.3.1). Catalysed by threonine synthase: Celf_2817.
- L-Arogenate => L-Phenylalanine. L-Arogenate <=> L-Phenylalanine + H2O + CO2 (R00691, EC 4.2.1.51). Catalysed by prephenate dehydratase: Celf_3606.
- L-Serine + L-Homocysteine => L-Cystathionine. L-Serine + L-Homocysteine <=> L-Cystathionine + H2O (R01290, EC 4.2.1.22). Catalysed by cystathionine beta-synthase: Celf_0310, Celf_2962.
- D-Ribose 5-phosphate => 5-Phospho-alpha-D-ribose 1-diphosphate. ATP + D-Ribose 5-phosphate <=> AMP + 5-Phospho-alpha-D-ribose 1-diphosphate (R01049, EC 2.7.6.1). Catalysed by ribose-phosphate pyrophosphokinase: Celf_3051.
- 3-Methyl-2-oxobutanoic acid => alpha-Isopropylmalate. alpha-Isopropylmalate + CoA <=> Acetyl-CoA + 3-Methyl-2-oxobutanoic acid + H2O (R01213, EC 2.3.3.13). Catalysed by 2-isopropylmalate synthase: Celf_2332, Celf_2695.
- alpha-Isopropylmalate => (2R,3S)-3-Isopropylmalate. (2R,3S)-3-Isopropylmalate <=> alpha-Isopropylmalate (R10170, EC 4.2.1.33). Catalysed by 3-isopropylmalate/(R)-2-methylmalate dehydratase large subunit: Celf_2457; 3-isopropylmalate/(R)-2-methylmalate dehydratase small subunit: Celf_2456.
- (2R,3S)-3-Isopropylmalate => 4-Methyl-2-oxopentanoate. (2R,3S)-3-Isopropylmalate + NAD+ <=> 4-Methyl-2-oxopentanoate + CO2 + NADH + H+ (R10052, EC 1.1.1.85). Catalysed by 3-isopropylmalate dehydrogenase: Celf_2698.
- L-Aspartate <=> Oxaloacetate. L-Aspartate + 2-Oxoglutarate <=> Oxaloacetate + L-Glutamate (R00355, EC 2.6.1.1). Catalysed by aspartate aminotransferase: Celf_0981.
- L-Glutamate => L-Glutamine. ATP + L-Glutamate + Ammonia <=> ADP + Orthophosphate + L-Glutamine (R00253, EC 6.3.1.2). Catalysed by glutamine synthetase: Celf_2223, Celf_2238.
- L-Glutamine => L-Glutamate. 2 L-Glutamate + NADP+ <=> L-Glutamine + 2-Oxoglutarate + NADPH + H+ (R00114, EC 1.4.1.13). Catalysed by glutamate synthase (NADPH) large chain: Celf_1811; glutamate synthase (NADPH) small chain: Celf_1812, Celf_2547.
- L-Threonine <=> Glycine. L-Threonine <=> Glycine + Acetaldehyde (R00751, EC 4.1.2.48). Catalysed by threonine aldolase: Celf_1923.
- Glycine <=> L-Serine. 5,10-Methylenetetrahydrofolate + Glycine + H2O <=> Tetrahydrofolate + L-Serine (R00945, EC 2.1.2.1). Catalysed by glycine hydroxymethyltransferase: Celf_1135.
- L-Serine => Pyruvate. L-Serine <=> Pyruvate + Ammonia (R00220, EC 4.3.1.19). Catalysed by threonine dehydratase: Celf_2949.
- 2-Oxoglutarate <=> L-Glutamate. L-Alanine + 2-Oxoglutarate <=> Pyruvate + L-Glutamate (R00258, EC 2.6.1.2). Catalysed by alanine-synthesizing transaminase: Celf_0641.
- (S)-1-Pyrroline-5-carboxylate => L-Proline. L-Proline + NAD+ <=> (S)-1-Pyrroline-5-carboxylate + NADH + H+ (R01248, EC 1.5.1.2). Catalysed by pyrroline-5-carboxylate reductase: Celf_0868.
- O-Phospho-L-serine => L-Cysteine. O-Phospho-L-serine + Hydrogen sulfide <=> L-Cysteine + Orthophosphate (R07274, EC 2.5.1.47). Catalysed by cysteine synthase: Celf_1419.
- L-Phenylalanine => L-Tyrosine. Tetrahydrobiopterin + L-Phenylalanine + Oxygen <=> Dihydrobiopterin + L-Tyrosine + H2O (R01795, EC 1.14.16.1). Catalysed by phenylalanine-4-hydroxylase: Celf_2069.
- L-Histidinol => L-Histidine. L-Histidinol + 2 NAD+ + H2O <=> L-Histidine + 2 NADH + 2 H+ (R01158, EC 1.1.1.23). Catalysed by histidinol dehydrogenase: Celf_1631.
- L-Leucine <=> 4-Methyl-2-oxopentanoate. L-Leucine + 2-Oxoglutarate <=> 4-Methyl-2-oxopentanoate + L-Glutamate (R01090, EC 2.6.1.42). Catalysed by branched-chain amino acid aminotransferase: Celf_2044, Celf_2697.

## Modules complete in this genome
- Valine/isoleucine biosynthesis, pyruvate => valine / 2-oxobutanoate => isoleucine (M00019)
- Serine biosynthesis, glycerate-3P => serine (M00020)
- Cysteine biosynthesis, serine => cysteine (M00021)
- Histidine biosynthesis, PRPP => histidine (M00026)
- Ornithine biosynthesis, glutamate => ornithine (M00028)
- Citrate cycle, first carbon oxidation, oxaloacetate => 2-oxoglutarate (M00010)
- Glycolysis, core module involving three-carbon compounds (M00002)
- PRPP biosynthesis, ribose-5P => PRPP (M00005)
- Pentose phosphate pathway, non-oxidative phase, fructose-6P => ribose-5P (M00007)
- Proline biosynthesis, glutamate => proline (M00015)
- Lysine biosynthesis, succinyl-DAP pathway, aspartate => lysine (M00016)
- Methionine biosynthesis, aspartate => homoserine => methionine (M00017)
- Threonine biosynthesis, aspartate => homoserine => threonine (M00018)
- Isoleucine biosynthesis, threonine => 2-oxobutanoate => isoleucine (M00570)
- Leucine biosynthesis, 2-oxoisovalerate => 2-oxoisocaproate (M00432)
- Arginine biosynthesis, ornithine => arginine (M00844)
